Pathway: Glyoxylate and dicarboxylate metabolism - Streptococcus ilei I-G2
KEGG pathway sig00630
Organism: Streptococcus ilei I-G2 (Prokaryotes > Bacteria > Bacilli > Streptococcus)
Projected from a reference pathway through KEGG orthologs, so not all of it need apply to this organism.
Class: Metabolism > Carbohydrate metabolism

## Reactions
* 2-Phosphoglycolate => Glycolate. 2-Phosphoglycolate + H2O <=> Glycolate + Orthophosphate (R01334, EC 3.1.3.18). Catalysed by phosphoglycolate phosphatase: N596_07115.
* Glycine => L-Serine. 5,10-Methylenetetrahydrofolate + Glycine + H2O <=> Tetrahydrofolate + L-Serine (R00945, EC 2.1.2.1). Catalysed by glycine hydroxymethyltransferase: N596_03345, N596_02510.
* Glycine => Ammonia. Glycine + Tetrahydrofolate + NAD+ <=> 5,10-Methylenetetrahydrofolate + Ammonia + CO2 + NADH + H+ (R01221, EC 1.4.1.27). Catalysed by dihydrolipoyl dehydrogenase: N596_02435.
* L-Glutamate => L-Glutamine. ATP + L-Glutamate + Ammonia <=> ADP + Orthophosphate + L-Glutamine (R00253, EC 6.3.1.2). Catalysed by glutamine synthetase: N596_06195.
* D-Glycerate => 2-Phospho-D-glycerate. D-Glycerate + ATP <=> 2-Phospho-D-glycerate + ADP (R08572, EC 2.7.1.165). Catalysed by glycerate 2-kinase: N596_04175.
